One subsystem of bacIII-FNE-F8_SEED_model (celawson87/reverseEcology), a genome-scale metabolic model of an organism or community that the file does not name: 5 reactions and 4 genes.
The model file names no subsystems; reactions are grouped by the subsystem or pathway that their identifiers have in BiGG, VMH, KEGG or MetaCyc, so a group may be only a fragment of its pathway.

1. Undecaprenyl-diphosphate phosphohydrolase, EC 3.6.1.27
   Bactoprenyl diphosphate + H2O -> H+ + Phosphate + Undecaprenylphosphate  (cytosol_0)
   Genes: bacIII-FNE-F8_CDS_9797

2. UDPMurAc(oyl-L-Ala-D-gamma-Glu-L-Lys-D-Ala-D-Ala):undecaprenyl-, EC 2.7.8.13
   UDP-N-acetylmuramoyl-L-alanyl-D-glutamyl-6-carboxy-L-lysyl-D-alanyl- D-alanine + Undecaprenylphosphate <-> Undecaprenyl-diphospho-N-acetylmuramoyl-L-alanyl-D-glutamyl-meso-2-6-diaminopimeloyl-D-alanyl-D-alanine + UMP  (cytosol_0)
   Genes: bacIII-FNE-F8_CDS_6858

3. UDPMurAc(oyl-L-Ala-D-gamma-Glu-L-Lys-D-Ala-D-Ala):undecaprenyl-, EC 2.7.8.13
   UDPMurAc(oyl-L-Ala-D-gamma-Glu-L-Lys-D-Ala-D-Ala) + Undecaprenylphosphate <-> UMP + MurAc(oyl-L-Ala-D-gamma-Glu-L-Lys-D-Ala-D-Ala)-diphospho- undecaprenol  (cytosol_0)
   Genes: bacIII-FNE-F8_CDS_6858

4. UDP-N-acetylglucosamine-N-acetylmuramyl-(pentapeptide)pyrophosphoryl-undecaprenol N-acetylglucosamine transferase, EC 2.4.1.227
   MurAc(oyl-L-Ala-D-gamma-Glu-L-Lys-D-Ala-D-Ala)-diphospho- undecaprenol + UDP-N-acetylglucosamine <-> UDP + Undecaprenyl-diphospho-N-acetylmuramoyl-(N-acetylglucosamine)-L-alanyl-gamma-D-glutamyl-L-lysyl-D-alanyl-D-alanine  (cytosol_0)
   Genes: bacIII-FNE-F8_CDS_6861 or bacIII-FNE-F8_CDS_8330

5. UDP-N-acetylglucosamine-N-acetylmuramyl-(pentapeptide)pyrophosphoryl-undecaprenol N-acetylglucosamine transferase, EC 2.4.1.227
   Undecaprenyl-diphospho-N-acetylmuramoyl-L-alanyl-D-glutamyl-meso-2-6-diaminopimeloyl-D-alanyl-D-alanine + UDP-N-acetylglucosamine <-> UDP + Undecaprenyl-diphospho-N-acetylmuramoyl--N-acetylglucosamine-L-ala-D-glu-meso-2-6-diaminopimeloyl-D-ala-D-ala  (cytosol_0)
   Genes: bacIII-FNE-F8_CDS_6861 or bacIII-FNE-F8_CDS_8330

Genes: bacIII-FNE-F8_CDS_9797, bacIII-FNE-F8_CDS_6861, bacIII-FNE-F8_CDS_8330, bacIII-FNE-F8_CDS_6858

Subsystem: Peptidoglycan biosynthesis